Nitrogen cycle - Paraconexibacter sp. AEG42_29
KEGG pathway parq01310
Organism: Paraconexibacter sp. AEG42_29 (Prokaryotes > Bacteria > Actinomycetota > Paraconexibacter)
Genes are placed on KEGG's reference pathway by orthology. The organism may not use every step.
Only part of this genome's gene assignments is listed here.
Class: Pathway map

[Reactions]
- Nitrite => Ammonia. Ammonia + 3 NAD+ + 2 H2O <=> Nitrite + 3 NADH + 3 H+ (R00787, EC 1.7.1.4). Catalysed by nitrite reductase [NAD(P)H] large subunit: nasD (DSM112329_01081).

[Modules complete in this genome]
- Assimilatory nitrate reduction, nitrate => ammonia (M00531)
